SRR9274852.asm1 (Gibbons-Lab/2021_microbiome_course_data): Secondary transporters
Organism: an organism or community that the file does not name
7 reactions and 4 genes.
The model file names no subsystems; reactions are grouped by the subsystem or pathway that their identifiers have in BiGG, VMH, KEGG or MetaCyc, so a group may be only a fragment of its pathway.

1. CELBt2
   Cellobiose [extracellular space] + H+ [extracellular space] -> Cellobiose [cytosol] + H+ [cytosol]
   Genes: k141_2_51

2. GALt2_3
   Beta D-Galactose [extracellular space] + H+ [extracellular space] -> Beta D-Galactose [cytosol] + H+ [cytosol]
   Genes: k141_2_51

3. GLCAt2
   Alpha D-glucose [extracellular space] + H+ [extracellular space] -> Alpha D-glucose [cytosol] + H+ [cytosol]
   Genes: k141_2_51

4. MALt3r
   H+ [extracellular space] + L-Malate [cytosol] -> H+ [cytosol] + L-Malate [extracellular space]
   Genes: k141_24_15

5. NAt6
   H+ [extracellular space] + Sodium [extracellular space] -> H+ [cytosol] + Sodium [cytosol]
   Genes: k141_41_156

6. D sorbitol transport in via proton symport (SBTt2)
   H+ [extracellular space] + D-Sorbitol [extracellular space] -> H+ [cytosol] + D-Sorbitol [cytosol]
   Genes: k141_2_51
   MetaNetX MNXR104291

7. XANt3
   Uracil [extracellular space] + Xanthine [extracellular space] -> Uracil [cytosol] + Xanthine [cytosol]
   Genes: k141_5_7

Genes: k141_2_51, k141_24_15, k141_41_156, k141_5_7